Cardiolipin Biosynthesis CL(18:2(9Z,12Z)/22:5(7Z,10Z,13Z,16Z,19Z)/22:5(7Z,10Z,13Z,16Z,19Z)/22:6(4Z,7Z,10Z,13Z,16Z,19Z)) (SMP0095005, PW096026)

Organism: Rattus norvegicus
Category: Metabolic

Description
Cardiolipin (CL) is an important component of the inner mitochondrial membrane where it constitutes about 20% of the total lipid composition. It is essential for the optimal function of numerous enzymes that are involved in mitochondrial energy metabolism (Wikipedia). Cardiolipin biosynthesis occurs mainly in the mitochondria, but there also exists an alternative synthesis route for CDP-diacylglycerol that takes place in the endoplasmic reticulum. This second route may supplement this pathway. All membrane-localized enzymes are coloured dark green in the image. First, dihydroxyacetone phosphate (or glycerone phosphate) from glycolysis is used by the cytosolic enzyme glycerol-3-phosphate dehydrogenase [NAD(+)] to synthesize sn-glycerol 3-phosphate. Second, the mitochondrial outer membrane enzyme glycerol-3-phosphate acyltransferase esterifies an acyl-group to the sn-1 position of sn-glycerol 3-phosphate to form 1-acyl-sn-glycerol 3-phosphate (lysophosphatidic acid or LPA). Third, the enzyme 1-acyl-sn-glycerol-3-phosphate acyltransferase converts LPA into phosphatidic acid (PA or 1,2-diacyl-sn-glycerol 3-phosphate) by esterifying an acyl-group to the sn-2 position of the glycerol backbone. PA is then transferred to the inner mitochondrial membrane to continue cardiolipin synthesis. Fourth, magnesium-dependent phosphatidate cytidylyltransferase catalyzes the conversion of PA into CDP-diacylglycerol. Fifth, CDP-diacylglycerol--glycerol-3-phosphate 3-phosphatidyltransferase synthesizes phosphatidylglycerophosphate (PGP). Sixth, phosphatidylglycerophosphatase and protein-tyrosine phosphatase dephosphorylates PGP to form phosphatidylglycerol (PG). Last, cardiolipin synthase catalyzes the synthesis of cardiolipin by transferring a phosphatidyl group from a second CDP-diacylglycerol to PG. It requires a divalent metal cation cofactor.

Reactions and transport
1. NADH + Dihydroxyacetone phosphate + Hydrogen Ion => NAD + Glycerol 3-phosphate; catalyst: Glycerol-3-phosphate dehydrogenase [NAD(+)], cytoplasmic (Gpd1l)
2. Linoleoyl-CoA + Glycerol 3-phosphate => Coenzyme A + LPA(18:2(9Z,12Z)/0:0); catalyst: Glycerol-3-phosphate acyltransferase 2, mitochondrial (Gpat2)
3. Clupanodonoyl-CoA + LPA(18:2(9Z,12Z)/0:0) => Coenzyme A + PA(18:2(9Z,12Z)/22:5(7Z,10Z,13Z,16Z,19Z)); catalyst: 1-acylglycerol-3-phosphate O-acyltransferase 1
4. Transport: PA(18:2(9Z,12Z)/22:5(7Z,10Z,13Z,16Z,19Z)) [Mitochondrial Outer Membrane] => PA(18:2(9Z,12Z)/22:5(7Z,10Z,13Z,16Z,19Z)) [Mitochondrial Inner Membrane]
5. PA(18:2(9Z,12Z)/22:5(7Z,10Z,13Z,16Z,19Z)) + Cytidine triphosphate => CDP-DG(18:2(9Z,12Z)/22:5(7Z,10Z,13Z,16Z,19Z)) + Pyrophosphate; catalyst: Phosphatidate cytidylyltransferase (Cds2); EC 2.7.7.41
6. CDP-DG(18:2(9Z,12Z)/22:5(7Z,10Z,13Z,16Z,19Z)) + Glycerol 3-phosphate => Cytidine monophosphate + PGP(18:2(9Z,12Z)/22:5(7Z,10Z,13Z,16Z,19Z)); catalyst: CDP-diacylglycerol--glycerol-3-phosphate 3-phosphatidyltransferase (Pgs1); EC 2.7.8.5
7. Water + PGP(18:2(9Z,12Z)/22:5(7Z,10Z,13Z,16Z,19Z)) => PG(18:2(9Z,12Z)/22:5(7Z,10Z,13Z,16Z,19Z)) + Phosphate; catalyst: Phosphatidylglycerophosphatase and protein-tyrosine phosphatase 1 (Ptpmt1)
8. PG(18:2(9Z,12Z)/22:5(7Z,10Z,13Z,16Z,19Z)) + CDP-DG(22:5(7Z,10Z,13Z,16Z,19Z)/22:6(4Z,7Z,10Z,13Z,16Z,19Z)) => Cytidine monophosphate + CL(18:2(9Z,12Z)/22:5(7Z,10Z,13Z,16Z,19Z)/22:5(7Z,10Z,13Z,16Z,19Z)/22:6(4Z,7Z,10Z,13Z,16Z,19Z)); catalyst: Cardiolipin synthase (CMP-forming) (Crls1)

Linked pathways
Glycolysis via Dihydroxyacetone phosphate

Proteins
Phosphatidate cytidylyltransferase (Cds2, G3V8W2); Phosphatidylglycerophosphatase and protein-tyrosine phosphatase 1 (Ptpmt1, G3V7B6); CDP-diacylglycerol--glycerol-3-phosphate 3-phosphatidyltransferase (Pgs1, D4A5W8); Cardiolipin synthase (CMP-forming) (Crls1, Q5U2V5); Glycerol-3-phosphate dehydrogenase [NAD(+)] (Gpd1l, D3ZAP9); Glycerol-3-phosphate acyltransferase 2, mitochondrial (Gpat2, D3ZI76); 1-acylglycerol-3-phosphate O-acyltransferase 1

Metabolites
CDP-DG(18:2(9Z,12Z)/22:5(7Z,10Z,13Z,16Z,19Z)); CDP-DG(22:5(7Z,10Z,13Z,16Z,19Z)/22:6(4Z,7Z,10Z,13Z,16Z,19Z)); CL(18:2(9Z,12Z)/22:5(7Z,10Z,13Z,16Z,19Z)/22:5(7Z,10Z,13Z,16Z,19Z)/22:6(4Z,7Z,10Z,13Z,16Z,19Z)); Clupanodonoyl-CoA; Coenzyme A; Cytidine monophosphate; Cytidine triphosphate; Dihydroxyacetone phosphate; Glycerol 3-phosphate; Hydrogen Ion; LPA(18:2(9Z,12Z)/0:0); Linoleoyl-CoA; NAD; NADH; PA(18:2(9Z,12Z)/22:5(7Z,10Z,13Z,16Z,19Z)); PG(18:2(9Z,12Z)/22:5(7Z,10Z,13Z,16Z,19Z)); PGP(18:2(9Z,12Z)/22:5(7Z,10Z,13Z,16Z,19Z)); Phosphate; Pyrophosphate; Water